One subsystem of gapseq_com (YunliEricHsieh/IMIC), a genome-scale metabolic model of an organism or community that the file does not name: 11 reactions and 14 genes.
The model file names no subsystems; reactions are grouped by the subsystem or pathway that their identifiers have in BiGG, VMH, KEGG or MetaCyc, so a group may be only a fragment of its pathway.

1. Ferrocytochrome-c:oxygen oxidoreductase
   4 H+-c0 + 4 Cytochrome c2+-c0 + O2-c0 → 2 H2O-c0 + 4 Cytochrome c3+-c0  (c 8)
   Genes: HLX50_05370

2. quinone reductase
   H+-c0 + NADH-c0 + Menaquinone 7-c0 → NAD-c0 + mql7-c0  (c 8)
   Genes: HLX50_09770 or HLX50_23190

3. NADH:quinone oxidoreductase
   H+-c0 + NADH-c0 + Chinone-c0 → Quinol-c0 + NAD-c0  (c 8)
   Genes: HLX50_20085 or HLX50_22525

4. quinone reductase
   H+-c0 + NADH-c0 + 2-Demethylmenaquinone 8-c0 → 2-Demethylmenaquinol 8-c0 + NAD-c0  (c 8)
   Genes: HLX50_08820

5. quinone reductase
   H+-c0 + Ubiquinone-8-c0 + NADPH-c0 → Ubiquinol-8-c0 + NADP-c0  (c 8)
   Genes: HLX50_07305 or HLX50_07780

6. quinone reductase
   H+-c0 + 2-Demethylmenaquinone 8-c0 + NADPH-c0 → NADP-c0 + 2-Demethylmenaquinol 8-c0  (c 8)
   Genes: HLX50_10565 or HLX50_14695 or HLX50_15330

7. quinone reductase
   H+-c0 + Menaquinone6-c0 + NADPH-c0 → NADP-c0 + Menaquinol6-c0  (c 8)
   Genes: HLX50_21315

8. quinone reductase
   H+-c0 + DMK-6-c0 + NADPH-c0 → NADP-c0 + DMKH2-6-c0  (c 8)
   Genes: HLX50_22410

9. quinone reductase
   H+-c0 + NADH-c0 + DMK-6-c0 → NAD-c0 + DMKH2-6-c0  (c 8)
   Genes: HLX50_07270

10. quinone reductase
   H+-c0 + NADH-c0 + Menaquinone6-c0 → Menaquinol6-c0 + NAD-c0  (c 8)

11. quinone reductase
   H+-c0 + NADH-c0 + Ubiquinone-8-c0 → Ubiquinol-8-c0 + NAD-c0  (c 8)

Genes: HLX50_05370, HLX50_09770, HLX50_23190, HLX50_20085, HLX50_22525, HLX50_08820, HLX50_07305, HLX50_07780, HLX50_10565, HLX50_14695, HLX50_15330, HLX50_21315, HLX50_22410, HLX50_07270

Subsystem: PWY1YI0-6